592978.41 (emmamglass/ProbioticsAndWomensHealth): Citrate cycle (TCA cycle)
Organism: Mediterraneibacter faecis
8 reactions and 14 genes.
The model file names no subsystems; reactions are grouped by the subsystem or pathway that their identifiers have in BiGG, VMH, KEGG or MetaCyc, so a group may be only a fragment of its pathway.
Identifiers like gfe:Gferi_05280 are KEGG genes, often of other species, which seem to stand in for this genome's matching genes.

- Succinate + Q ⇌ Fumarate + QH2 in the cytosol. Complex_II (EC 1.3.5.1), encoded by gfe:Gferi_05280 or pxv:FXF36_03685 or abae:CL176_00560 or bprl:CL2_03580 or rgn:RGna_11355 or spzr:G5C33_02985 or rto:RTO_23510 or rto:RTO_23520.
- L-Malate ⇌ H2O + Fumarate in the cytosol. Fumarate Hydratase (EC 4.2.1.2), encoded by rto:RTO_00810 or rto:RTO_00800.
- H2O + Acetyl-CoA + Oxaloacetate → Citrate + CoA + H+ in the cytosol. Citrate Synthase (EC 2.3.3.1, 2.3.3.16, 2.3.3.3), encoded by rto:RTO_15010 or rto:RTO_07040.
- Citrate ⇌ H2O + cis-Aconitate in the cytosol. Aconitate Hydratase (EC 4.2.1.3, 4.2.1.4), encoded by rto:RTO_14980.
- cis-Aconitate + H2O ⇌ Isocitrate in the cytosol. Aconitate Hydratase, Cytoplasmic, Putative / Citrate Hydro-Lyase/Aconitase, Putative (EC 4.2.1.3), encoded by rto:RTO_14980.
- NADP + Isocitrate ⇌ NADPH + H+ + Oxalosuccinate in the cytosol. Isocitrate:Nadp+ Oxidoreductase (EC 1.1.1.42), encoded by rto:RTO_20110.
- Oxalosuccinate + H+ → CO2 + 2-Oxoglutarate in the cytosol. IDH (ambiguous) (EC 1.1.1.42, 4.1.1.-), encoded by rto:RTO_20110.
- ATP + CoA + Succinate ⇌ ADP + Phosphate + Succinyl-CoA in the cytosol. Succinate:CoA ligase (ADP-forming) (EC 6.2.1.5), no gene assigned.